RNA degradation - Psychrobacter sp. KFRI-CH2-11
KEGG pathway psyk03018
Organism: Psychrobacter sp. KFRI-CH2-11 (Prokaryotes > Bacteria > other Gammaproteobacteria > Psychrobacter)
Projected from a reference pathway through KEGG orthologs, so not all of it need apply to this organism.
Class: Genetic Information Processing > Folding, sorting and degradation

The correct processing, quality control and turnover of cellular RNA molecules are critical to many aspects in the expression of genetic information. In eukaryotes, two major pathways of mRNA decay exist and both pathways are initiated by poly(A) shortening of the mRNA. In the 5' to 3' pathway, this is followed by decapping which then permits the 5' to 3' exonucleolytic degradation of transcripts. In the 3' to 5' pathway, the exosome, a large multisubunit complex, plays a key role. The exosome exists in archaeal cells, too. In bacteria, endoribonuclease E, a key enzyme involved in RNA decay and processing, organizes a protein complex called degradosome. RNase E or R interacts with the phosphate-dependent exoribonuclease polynucleotide phosphorylase, DEAD-box helicases, and additional factors in the RNA-degrading complex.

## Genes
- AADH33_00955: RNA pyrophosphohydrolase [K08311; EC 3.6.1.-]
- AADH33_11390: Rne/Rng family ribonuclease [K08300; EC 3.1.26.12]
- AADH33_07500: DEAD/DEAH box helicase [K03732; EC 5.6.2.7]
- eno (AADH33_03175): (GenBank) phosphopyruvate hydratase [K01689; EC 4.2.1.11]
- pnp (AADH33_12530): (GenBank) polyribonucleotide nucleotidyltransferase [K00962; EC 2.7.7.8]
- rnr (AADH33_00410): (GenBank) ribonuclease R [K12573; EC 3.1.13.1]
- rho (AADH33_01075): (GenBank) transcription termination factor Rho [K03628]
- dnaK (AADH33_00110): (GenBank) molecular chaperone DnaK [K04043]
- groL (AADH33_09890): (GenBank) chaperonin GroEL [K04077; EC 5.6.1.7]
- hfq (AADH33_07610): (GenBank) RNA chaperone Hfq [K03666]
- ppk1 (AADH33_03110): (GenBank) polyphosphate kinase 1 [K00937; EC 2.7.4.1]
- ppk2 (AADH33_05515): (GenBank) polyphosphate kinase 2 [K22468; EC 2.7.4.34]
- pcnB (AADH33_12255): (GenBank) polynucleotide adenylyltransferase PcnB [K00970; EC 2.7.7.19]
